One subsystem of Model Exported from COBRA Toolbox (emilpaulitz/PCM), a genome-scale metabolic model of Arabidopsis thaliana: 7 reactions and 8 genes.

- 10-Formyltetrahydrofolate + 5-amino-1-(5-phospho-D-ribosyl)imidazole-4-carboxamide → 5,6,7,8-Tetrahydrofolate + 5-Formamidoimidazole-4-carboxamide ribotide in the chloroplast. AICAR transformylase (EC 2.1.2.3), encoded by IMPCHase or lcl_NC_015445.3_prot_NP_001234704.1_1707.
- Adenosine 5-triphosphate + Glycine + 5-phospho-beta-D-ribosylaminium → Adenosine 5-diphosphate + Orthophosphate + H+, proton + 5-phosphoribosylglycineamide in the chloroplast. PRAM_GAR lygase (EC 6.3.4.13), encoded by LOC101265372.
- 10-Formyltetrahydrofolate + 5-phosphoribosylglycineamide → H+, proton + 5,6,7,8-Tetrahydrofolate + 5-phosphoribosyl-formylglycinamide in the chloroplast. MTHF_nfgar formyltransferase (EC 2.1.2.2), encoded by LOC101252648.
- H2O, water + Adenosine 5-triphosphate + Glutamine + 5-phosphoribosyl-formylglycinamide → Adenosine 5-diphosphate + Orthophosphate + Glutamate + H+, proton + 5-phosphoribosyl-N-formyl glycineamidine in the chloroplast. FGAM_L-glutamate amido-ligase (EC 6.3.5.3), no gene assigned.
- Adenosine 5-triphosphate + 5-phosphoribosyl-N-formyl glycineamidine → Adenosine 5-diphosphate + Orthophosphate + H+, proton + 5-Aminoimidazole ribonucleotide in the chloroplast. 2-Formamido-5-phospo-ribosyl acetamide cyclo-ligase (EC 6.3.3.1), encoded by lcl_NC_015441.3_prot_XP_004237359.1_1786 or lcl_NC_015441.3_prot_XP_010319703.1_1787.
- CO2, carbon dioxide + 5-Aminoimidazole ribonucleotide → H+, proton + 5-amino-1-(5-phosphonato-D-ribosyl)imidazolium-4-carboxylate in the chloroplast. PIMCAR carboxy-lyase (EC 4.1.1.21), encoded by LOC101255944.
- Adenosine 5-triphosphate + Aspartate + 5-amino-1-(5-phosphonato-D-ribosyl)imidazolium-4-carboxylate → Adenosine 5-diphosphate + Orthophosphate + 2 H+, proton + (2S)-2-[5-amino-1-(5-O-phosphonato-beta-D-ribosyl)imidazole-4-carboxamido]succinate in the chloroplast. SAICAR synthetase (EC 6.3.2.6), encoded by LOC101258302.

Genes: IMPCHase, lcl_NC_015445.3_prot_NP_001234704.1_1707, lcl_NC_015441.3_prot_XP_004237359.1_1786, lcl_NC_015441.3_prot_XP_010319703.1_1787, LOC101252648, LOC101255944, LOC101265372, LOC101258302

Subsystem: IMP synthesis